One subsystem of Path2Models BMID000000141628, a genome-scale metabolic model of Corynebacterium diphtheriae (strain HC01): 34 reactions and 21 genes.
The model assigns no subsystems; reactions are grouped by the KEGG pathway of their KEGG reaction, so a group may be only a fragment of its pathway. Arrows are two-way because the pipeline did not curate directions.

1. L-aspartate:oxygen oxidoreductase, EC 1.4.3.16
   H(+) + hydrogen peroxide + Iminoaspartate <-> dioxygen + L-aspartate(1-)  (intracellular)
   Genes: CDHC01_2148 or MetaCyc_GHQ6_2207_MONOMER
   KEGG R00481

2. L-aspartate:NADP+ oxidoreductase (deaminating), EC 1.4.1.21
   H(+) + H(+) + Iminoaspartate + NADPH <-> L-aspartate(1-) + NADP(+)  (intracellular)
   Genes: CDHC01_2148
   KEGG R07407

3. L-aspartate:NAD+ oxidoreductase (deaminating), EC 1.4.1.21
   H(+) + H(+) + NADH(2-) + Iminoaspartate <-> L-aspartate(1-) + NAD(+)  (intracellular)
   Genes: CDHC01_2148
   KEGG R07410

4. deamido-NAD+:ammonia ligase (AMP-forming), EC 6.3.1.5, 6.3.5.1
   H(+) + diphosphate(3-) + AMP + NAD(+) <-> NH4(+) + ATP + deamido-NAD(2-)  (intracellular)
   Genes: CDHC01_1784 or MetaCyc_GHQ6_1830_MONOMER
   KEGG R00189

5. Deamino-NAD+ nucleotidohydrolase, EC 3.6.1.22, 3.6.1.9
   H2O + deamido-NAD(2-) <-> 2 H(+) + AMP + nicotinate beta-D-ribonucleotide  (intracellular)
   Genes: CDHC01_0661
   KEGG R03004

6. Nicotinate-nucleotide:pyrophosphate phosphoribosyltransferase (carboxylating), EC 2.4.2.19
   2 H(+) + 5-phosphoribosyl diphosphate + quinolinate(2-) <-> diphosphate(3-) + CO(2) + nicotinate beta-D-ribonucleotide  (intracellular)
   Genes: CDHC01_2149 or MetaCyc_GHQ6_2208_MONOMER
   KEGG R03348

7. ATP:nicotinamide-nucleotide adenylyltransferase, EC 2.7.7.1, 2.7.7.18
   H(+) + nicotinate beta-D-ribonucleotide + ATP <-> diphosphate(3-) + deamido-NAD(2-)  (intracellular)
   Genes: CDHC01_1709 or MetaCyc_GHQ6_1749_MONOMER
   KEGG R03005

8. Deamido-NAD+:L-glutamine amido-ligase (AMP-forming), EC 6.3.1.5, 6.3.5.1
   H2O + ATP + deamido-NAD(2-) + L-glutamine zwitterion <-> H(+) + diphosphate(3-) + AMP + NAD(+) + L-glutamate  (intracellular)
   Genes: CDHC01_1784 or MetaCyc_GHQ6_1830_MONOMER
   KEGG R00257

9. NAD+ phosphohydrolase, EC 3.6.1.22, 3.6.1.9, 6.5.1.2
   H2O + NAD(+) <-> 2 H(+) + AMP + beta-nicotinamide D-ribonucleotide  (intracellular)
   Genes: CDHC01_0661
   KEGG R00103

10. ATP:nicotinamide-nucleotide adenylyltransferase, EC 2.7.7.1, 2.7.7.18
   H(+) + ATP + beta-nicotinamide D-ribonucleotide <-> diphosphate(3-) + NAD(+)  (intracellular)
   Genes: CDHC01_1709
   KEGG R00137

11. ATP:NAD+ 2'-phosphotransferase, EC 2.7.1.23
   H(+) + NADP(+) + ADP <-> ATP + NAD(+)  (intracellular)
   Genes: CDHC01_1110 or MetaCyc_GHQ6_1142_MONOMER
   KEGG R00104

12. NADPH:NAD+ oxidoreductase, EC 1.6.1.1, 1.6.1.2
   NADPH + NAD(+) <-> NADH(2-) + NADP(+)  (intracellular)
   Genes: CDHC01_1110
   KEGG R00112

13. 6-hydroxy-3-succinoylpyridine hydrolase, EC 1.14.13.163, 3.7.1.-
   2 H(+) + 2 NADH(2-) + dioxygen + 4-(6-hydroxypyridin-3-yl)-4-oxobutanoate <-> 4-oxobutanoate + H2O + 2 NAD(+) + pyridine-2,5-diol  (intracellular)
   KEGG R09472

14. 2,5-dihydroxypyridine:oxygen 5,6-oxidoreductase, EC 1.13.11.9
   H(+) + N-formylmaleamate <-> dioxygen + pyridine-2,5-diol  (intracellular)
   KEGG R09125

15. 4-methylaminobutyrate oxidase (demethylating), EC 1.5.3.19
   H2O + dioxygen + 4-(methylamino)butyrate <-> 4-aminobutanoate + hydrogen peroxide + formaldehyde  (intracellular)
   KEGG R10102

16. 4-methylaminobutanoate methylamidohydrolase, EC 1.5.3.21
   H2O + dioxygen + 4-(methylamino)butyrate <-> 4-oxobutanoate + hydrogen peroxide + methylammonium  (intracellular)
   KEGG R10101

17. 2,6-dihydroxypyridine,NADH:oxygen oxidoreductase (3-hydroxylating), EC 1.14.13.10
   H(+) + H2O + 6,3-dihydroxy-2-pyridinone + NAD(+) <-> H(+) + NADH(2-) + pyridine-2,6-diol + dioxygen  (intracellular)
   KEGG R04130

18. 2,6-dihydroxypseudooxynicotinehydrolase, EC 3.7.1.-, 3.7.1.19
   H2O + 2,6-dihydroxypseudooxynicotine <-> H(+) + pyridine-2,6-diol + 4-(methylamino)butyrate  (intracellular)
   KEGG R07515

19. (R)-6-hydroxynicotine:oxygen oxidoreductase, EC 1.5.3.6
   H2O + (R)-6-hydroxynicotinium + dioxygen <-> 6-hydroxypseudooxynicotine + hydrogen peroxide  (intracellular)
   KEGG R07170

20. 6-hydroxypseudooxynicotinemonooxygenase, EC 1.14.18.-, 1.5.99.14
   AH2 + 2,6-dihydroxypseudooxynicotine <-> 6-hydroxypseudooxynicotine + H2O + an oxidized electron acceptor  (intracellular)
   KEGG R07514

21. (S)-6-Hydroxynicotine:oxygen oxidoreductase, EC 1.5.3.5
   (S)-6-hydroxynicotinium(1+) + H2O + dioxygen <-> 6-hydroxypseudooxynicotine + hydrogen peroxide  (intracellular)
   KEGG R03202

22. NAD nucleosidase, mitochondrial, EC 3.2.2.5, 3.2.2.6, 3.5.1.-
   H2O + NAD(+) <-> H(+) + nicotinamide + ADP-D-ribose  (intracellular)
   KEGG R00102

23. Nicotinamide amidohydrolase, EC 3.5.1.19
   H2O + nicotinamide <-> NH4(+) + nicotinate  (intracellular)
   Genes: CDHC01_1749 or MetaCyc_GHQ6_2196_MONOMER
   KEGG R01268

24. Nicotinate D-ribonucleoside:orthophosphate ribosyltransferase, EC 2.4.2.1
   H(+) + nicotinate + alpha-D-ribose 1-phosphate(2-) <-> beta-D-ribosylnicotinate + phosphate  (intracellular)
   Genes: CDHC01_0224
   KEGG R02295

25. Nicotinate D-ribonucleotide:diphosphate phosphoribosyltransferase, EC 2.4.2.11
   H(+) + nicotinate + 5-phosphoribosyl diphosphate <-> diphosphate(3-) + nicotinate beta-D-ribonucleotide  (intracellular)
   Genes: CDHC01_1767 or MetaCyc_GHQ6_1813_MONOMER
   KEGG R01724

26. Nicotinamide-D-ribonucleotide amidohydrolase, EC 3.5.1.42
   H2O + beta-nicotinamide D-ribonucleotide <-> NH4(+) + nicotinate beta-D-ribonucleotide  (intracellular)
   Genes: MetaCyc_GHQ6_1440_MONOMER
   KEGG R02322

27. maleamate amidohydrolase, EC 3.5.1.107
   H2O + maleamate <-> maleate(2-) + NH4(+)  (intracellular)
   KEGG R03540

28. Maleate cis-trans-isomerase, EC 5.2.1.1
   fumarate(2-) <-> maleate(2-)  (intracellular)
   KEGG R01087

29. N-ribosylnicotinamide ribohydrolase, EC 3.2.2.1, 3.2.2.3
   H(+) + nicotinamide + beta-D-ribose <-> beta-nicotinamide D-riboside + H2O  (intracellular)
   Genes: CDHC01_1691
   KEGG R01273

30. N-Ribosylnicotinamide:orthophosphate ribosyltransferase, EC 2.4.2.1
   H(+) + nicotinamide + alpha-D-ribose 1-phosphate(2-) <-> beta-nicotinamide D-riboside + phosphate  (intracellular)
   Genes: CDHC01_0224
   KEGG R02294

31. Nicotinamide D-ribonucleotide phosphoribohydrolase, EC 3.2.2.14
   H2O + beta-nicotinamide D-ribonucleotide <-> H(+) + nicotinamide + D-ribose 5-phosphate  (intracellular)
   KEGG R01270

32. 3,3'-bipyridine-2,2',5,5',6,6'-hexol:NADP+ 11-oxidoreductase, EC 1.1.1.328
   3 H(+) + NADPH + Blue pigment <-> H(+) + NADP(+) + nicotine blue leuco form  (intracellular)
   Genes: MetaCyc_GHQ6_2210_MONOMER
   KEGG R10132

33. glycerone phosphate:iminosuccinate alkyltransferase (cyclizing), EC 2.5.1.72
   Iminoaspartate + glycerone phosphate <-> 2 H2O + quinolinate(2-) + phosphate  (intracellular)
   Genes: CDHC01_2147 or MetaCyc_GHQ6_2206_MONOMER
   KEGG R04292

34. N-formylmaleamic acid amidohydrolase, EC 3.5.1.106
   H2O + N-formylmaleamate <-> H(+) + formate + maleamate  (intracellular)
   KEGG R09126

Genes: CDHC01_0661, CDHC01_2148, MetaCyc_GHQ6_2207_MONOMER, CDHC01_2147, MetaCyc_GHQ6_2206_MONOMER, CDHC01_2149, MetaCyc_GHQ6_2208_MONOMER, CDHC01_0224, CDHC01_1709, MetaCyc_GHQ6_1749_MONOMER, CDHC01_1784, MetaCyc_GHQ6_1830_MONOMER, CDHC01_1767, MetaCyc_GHQ6_1813_MONOMER, CDHC01_1749, MetaCyc_GHQ6_2196_MONOMER, CDHC01_1691, CDHC01_1110, MetaCyc_GHQ6_1142_MONOMER, MetaCyc_GHQ6_1440_MONOMER, MetaCyc_GHQ6_2210_MONOMER

Subsystem: Nicotinate and nicotinamide metabolism